One subsystem of AGORA2 Escherichia coli EC4013, a genome-scale metabolic model of Escherichia coli EC4013, version 2.01: 205 reactions and 76 genes (part 2 of 2).

105. isotetradecanoyl-glycerol-3-phosphate O-acyltransferase, EC 2.3.1.15
   Glycerol 3-phosphate + proton + fa1coa,Iso-C14:0 CoA Isotetradecanoyl-CoA => 1-isotetradecanoyl-sn-glycerol 3-phosphate (12-methyl-tridecanoyl, iso-C14) + Coenzyme A  (cytosol)
   Genes: (WP_001272796.1 or ECEC4013_RS00885) or (ECEC4013_RS17080 and ECEC4013_RS05995)

106. isotetradecanoyl-1-acylglycerol-3-phosphate O-acyltransferase, EC 2.3.1.51
   1-isotetradecanoyl-sn-glycerol 3-phosphate (12-methyl-tridecanoyl, iso-C14) + fa1coa,Iso-C14:0 CoA Isotetradecanoyl-CoA => Coenzyme A + proton + 1,2-diisotetradecanoyl-sn-glycerol 3-phosphate (12-methyl-tridecanoyl, iso-C14)  (cytosol)
   Genes: WP_000965712.1 or ECEC4013_RS06180

107. isotetradecanoyl-phosphatidate cytidylyltransferase, EC 2.7.7.41
   CTP + proton + 1,2-diisotetradecanoyl-sn-glycerol 3-phosphate (12-methyl-tridecanoyl, iso-C14) => CDP-1,2-diisotetradecanoylglycerol (12-methyl-tridecanoyl, iso-C14) + Diphosphate  (cytosol)
   Genes: WP_000890958.1 or ECEC4013_RS14810 or WP_000922446.1 or ECEC4013_RS22680

108. isotetradecanoyl-CDPdiacylglycerolsn-glycerol-3-phosphate 3-phosphatidyltransferase, EC 2.7.8.5
   CDP-1,2-diisotetradecanoylglycerol (12-methyl-tridecanoyl, iso-C14) + Glycerol 3-phosphate => CMP + proton + Phosphatidylglycerophosphate (12-methyltridecanoyl, iso-C14)  (cytosol)
   Genes: ECEC4013_RS14815 or WP_001160187.1 or ECEC4013_RS12070

109. isotetradecanoyl-Phosphatidylglycerophosphate phosphohydrolase, EC 3.1.3.27
   Water + Phosphatidylglycerophosphate (12-methyltridecanoyl, iso-C14) => Phosphatidylglycerol (12-methyltridecanoyl, iso-C14) + hydrogenphosphate  (cytosol)
   Genes: (WP_000154043.1 or ECEC4013_RS21360) or (WP_001256538.1 or ECEC4013_RS15235)

110. isotetradecanoyl-CDPdiacylglycerol-serine O-phosphatidyltransferase, EC 2.7.8.8
   CDP-1,2-diisotetradecanoylglycerol (12-methyl-tridecanoyl, iso-C14) + L-serine => CMP + proton + Phosphatidylserine (12-methyl-tridecanoyl, iso-C14)  (cytosol)
   Genes: ECEC4013_RS08085

111. isotetradecanoyl-phosphatidylserine decarboxylase, EC 4.1.1.65
   proton + Phosphatidylserine (12-methyl-tridecanoyl, iso-C14) => Carbon dioxide + Phosphatidylethanolamine (12-methyl-tridecanoyl, iso-C14)  (cytosol)
   Genes: ECEC4013_RS00225

112. isopentadecanoyl-glycerol-3-phosphate O-acyltransferase, EC 2.3.1.15
   Glycerol 3-phosphate + proton + fa3coa,Iso-C15:0 CoA Isopentadecanoyl-CoA => 1-isopentadecanoyl-sn-glycerol 3-phosphate (13-methyl-tetradecanoyl, iso-C15) + Coenzyme A  (cytosol)
   Genes: (ECEC4013_RS00885 or WP_001272796.1) or (ECEC4013_RS05995 and ECEC4013_RS17080)

113. isopentadecanoyl-1-acylglycerol-3-phosphate O-acyltransferase, EC 2.3.1.51
   1-isopentadecanoyl-sn-glycerol 3-phosphate (13-methyl-tetradecanoyl, iso-C15) + fa3coa,Iso-C15:0 CoA Isopentadecanoyl-CoA => Coenzyme A + proton + 1,2-diisopentadecanoyl-sn-glycerol 3-phosphate (13-methyl-tetradecanoyl, iso-C15)  (cytosol)
   Genes: WP_000965712.1 or ECEC4013_RS06180

114. isopentadecanoyl-phosphatidate cytidylyltransferase, EC 2.7.7.41
   CTP + proton + 1,2-diisopentadecanoyl-sn-glycerol 3-phosphate (13-methyl-tetradecanoyl, iso-C15) => CDP-1,2-diisopentadecanoylglycerol (13-methyl-tetradecanoyl, iso-C15) + Diphosphate  (cytosol)
   Genes: WP_000890958.1 or ECEC4013_RS22680 or ECEC4013_RS14810 or WP_000922446.1

115. isopentadecanoyl-CDPdiacylglycerolsn-glycerol-3-phosphate 3-phosphatidyltransferase, EC 2.7.8.5
   CDP-1,2-diisopentadecanoylglycerol (13-methyl-tetradecanoyl, iso-C15) + Glycerol 3-phosphate => CMP + proton + Phosphatidylglycerophosphate (13-methyltetradecanoyl, iso-C15)  (cytosol)
   Genes: ECEC4013_RS12070 or ECEC4013_RS14815 or WP_001160187.1

116. isopentadecanoyl-Phosphatidylglycerophosphate phosphohydrolase, EC 3.1.3.27
   Water + Phosphatidylglycerophosphate (13-methyltetradecanoyl, iso-C15) => Phosphatidylglycerol (13-methyltetradecanoyl, iso-C15) + hydrogenphosphate  (cytosol)
   Genes: (ECEC4013_RS21360 or WP_000154043.1) or (WP_001256538.1 or ECEC4013_RS15235)

117. isopentadecanoyl-CDPdiacylglycerol-serine O-phosphatidyltransferase, EC 2.7.8.8
   CDP-1,2-diisopentadecanoylglycerol (13-methyl-tetradecanoyl, iso-C15) + L-serine => CMP + proton + Phosphatidylserine (13-methyl-tetradecanoyl, iso-C15)  (cytosol)
   Genes: ECEC4013_RS08085

118. isopentadecanoyl-phosphatidylserine decarboxylase, EC 4.1.1.65
   proton + Phosphatidylserine (13-methyl-tetradecanoyl, iso-C15) => Carbon dioxide + Phosphatidylethanolamine (13-methyl-tetradecanoyl, iso-C15)  (cytosol)
   Genes: ECEC4013_RS00225

119. isohexadecanoyl-glycerol-3-phosphate O-acyltransferase, EC 2.3.1.15
   Glycerol 3-phosphate + proton + fa6coa,Iso-C16:0 CoA Isohexadecanoyl-CoA => 1-isohexadecanoyl-sn-glycerol 3-phosphate (14-methyl-pentadecanoyl, iso-C16) + Coenzyme A  (cytosol)
   Genes: (WP_001272796.1 or ECEC4013_RS00885) or (ECEC4013_RS17080 and ECEC4013_RS05995)

120. isohexadecanoyl-1-acylglycerol-3-phosphate O-acyltransferase, EC 2.3.1.51
   1-isohexadecanoyl-sn-glycerol 3-phosphate (14-methyl-pentadecanoyl, iso-C16) + fa6coa,Iso-C16:0 CoA Isohexadecanoyl-CoA => Coenzyme A + proton + 1,2-diisohexadecanoyl-sn-glycerol 3-phosphate (14-methyl-pentadecanoyl, iso-C16)  (cytosol)
   Genes: WP_000965712.1 or ECEC4013_RS06180

121. isohexadecanoyl-phosphatidate cytidylyltransferase, EC 2.7.7.41
   CTP + proton + 1,2-diisohexadecanoyl-sn-glycerol 3-phosphate (14-methyl-pentadecanoyl, iso-C16) => CDP-1,2-diisohexadecanoylglycerol (14-methyl-pentadecanoyl, iso-C16) + Diphosphate  (cytosol)
   Genes: WP_000922446.1 or ECEC4013_RS14810 or ECEC4013_RS22680 or WP_000890958.1

122. isohexadecanoyl-CDPdiacylglycerolsn-glycerol-3-phosphate 3-phosphatidyltransferase, EC 2.7.8.5
   CDP-1,2-diisohexadecanoylglycerol (14-methyl-pentadecanoyl, iso-C16) + Glycerol 3-phosphate => CMP + proton + Phosphatidylglycerophosphate (14-methylpentadecanoyl, iso-C16)  (cytosol)
   Genes: ECEC4013_RS12070 or ECEC4013_RS14815 or WP_001160187.1

123. isohexadecanoyl-Phosphatidylglycerophosphate phosphohydrolase, EC 3.1.3.27
   Water + Phosphatidylglycerophosphate (14-methylpentadecanoyl, iso-C16) => Phosphatidylglycerol (14-methylpentadecanoyl, iso-C16) + hydrogenphosphate  (cytosol)
   Genes: (ECEC4013_RS21360 or WP_000154043.1) or (WP_001256538.1 or ECEC4013_RS15235)

124. isohexadecanoyl-CDPdiacylglycerol-serine O-phosphatidyltransferase, EC 2.7.8.8
   CDP-1,2-diisohexadecanoylglycerol (14-methyl-pentadecanoyl, iso-C16) + L-serine => CMP + proton + Phosphatidylserine (14-methyl-pentadecanoyl, iso-C16)  (cytosol)
   Genes: ECEC4013_RS08085

125. isohexadecanoyl-phosphatidylserine decarboxylase, EC 4.1.1.65
   proton + Phosphatidylserine (14-methyl-pentadecanoyl, iso-C16) => Carbon dioxide + Phosphatidylethanolamine (14-methyl-pentadecanoyl, iso-C16)  (cytosol)
   Genes: ECEC4013_RS00225

126. isoheptadecanoyl-glycerol-3-phosphate O-acyltransferase, EC 2.3.1.15
   Glycerol 3-phosphate + fa11coa, Iso-C17:0 CoA Isoheptadecanoyl-CoA => 1-isoheptadecanoyl-sn-glycerol 3-phosphate (15-methyl-hexadecanoyl, iso-C17) + Coenzyme A  (cytosol)
   Genes: (WP_001272796.1 or ECEC4013_RS00885) or (ECEC4013_RS17080 and ECEC4013_RS05995)

127. isoheptadecanoyl-1-acylglycerol-3-phosphate O-acyltransferase, EC 2.3.1.51
   1-isoheptadecanoyl-sn-glycerol 3-phosphate (15-methyl-hexadecanoyl, iso-C17) + fa11coa, Iso-C17:0 CoA Isoheptadecanoyl-CoA => Coenzyme A + 1,2-diisoheptadecanoyl-sn-glycerol 3-phosphate (15-methyl-hexadecanoyl, iso-C17)  (cytosol)
   Genes: ECEC4013_RS06180 or WP_000965712.1

128. isoheptadecanoyl-phosphatidate cytidylyltransferase, EC 2.7.7.41
   CTP + proton + 1,2-diisoheptadecanoyl-sn-glycerol 3-phosphate (15-methyl-hexadecanoyl, iso-C17) => CDP-1,2-diisoheptadecanoylglycerol (15-methyl-hexadecanoyl, iso-C17) + Diphosphate  (cytosol)
   Genes: WP_000890958.1 or WP_000922446.1 or ECEC4013_RS14810 or ECEC4013_RS22680

129. isoheptadecanoyl-CDPdiacylglycerolsn-glycerol-3-phosphate 3-phosphatidyltransferase, EC 2.7.8.5
   CDP-1,2-diisoheptadecanoylglycerol (15-methyl-hexadecanoyl, iso-C17) + Glycerol 3-phosphate => CMP + proton + Phosphatidylglycerophosphate (15-methyl-hexadecanoyl, iso-C17)  (cytosol)
   Genes: ECEC4013_RS14815 or WP_001160187.1 or ECEC4013_RS12070

130. isoheptadecanoyl-Phosphatidylglycerophosphate phosphohydrolase, EC 3.1.3.27
   Water + Phosphatidylglycerophosphate (15-methyl-hexadecanoyl, iso-C17) => Phosphatidylglycerol (15-methyl-hexadecanoyl, iso-C17) + hydrogenphosphate  (cytosol)
   Genes: (ECEC4013_RS21360 or WP_000154043.1) or (ECEC4013_RS15235 or WP_001256538.1)

131. isoheptadecanoyl-CDPdiacylglycerol-serine O-phosphatidyltransferase, EC 2.7.8.8
   CDP-1,2-diisoheptadecanoylglycerol (15-methyl-hexadecanoyl, iso-C17) + L-serine => CMP + proton + Phosphatidylserine (15-methyl-hexadecanoyl, iso-C17)  (cytosol)
   Genes: ECEC4013_RS08085

132. isoheptadecanoyl-phosphatidylserine decarboxylase, EC 4.1.1.65
   proton + Phosphatidylserine (15-methyl-hexadecanoyl, iso-C17) => Carbon dioxide + Phosphatidylethanolamine (15-methyl-hexadecanoyl, iso-C17)  (cytosol)
   Genes: ECEC4013_RS00225

133. Glycerol-3-Phosphate Dehydrogenase (NAD), EC 1.1.1.94
   Glycerol 3-phosphate + Nicotinamide adenine dinucleotide <=> Dihydroxyacetone phosphate + proton + Nicotinamide adenine dinucleotide - reduced  (cytosol)
   Genes: ECEC4013_RS03320 or ECEC4013_RS03320

134. Alkaline Phosphatase, EC 3.1.3.1
   Dihydroxyacetone phosphate + Water => glycerone + hydrogenphosphate  (cytosol)
   Genes: (ECEC4013_RS21530 or WP_001301493.1) or (WP_000985542.1 or WP_000114286.1)

135. Acyl-CoA:glycerone-phosphate O-acyltransferase
   Acyl coenzyme A + Dihydroxyacetone phosphate <=> 1-acylglycerone 3-phosphate(2-) + Coenzyme A + proton  (cytosol)
   Genes: ECEC4013_RS01070 or WP_001122786.1

136. glycerol-3-phosphate dehydrogenase (NADP), EC 1.1.1.94
   Glycerol 3-phosphate + Nicotinamide adenine dinucleotide phosphate => Dihydroxyacetone phosphate + proton + Nicotinamide adenine dinucleotide phosphate - reduced  (cytosol)
   Genes: ECEC4013_RS03320 or ECEC4013_RS03320

137. glycerol-3-phosphate dehydrogenase (ubiquinone-8), EC 1.1.99.5
   Glycerol 3-phosphate + Ubiquinone-8 => Dihydroxyacetone phosphate + Ubiquinol-8  (cytosol)
   Genes: WP_000448121.1

138. glycerol-3-phosphate dehydrogenase (menaquinone-8), EC 1.1.99.5
   Glycerol 3-phosphate + Menaquinone 8 => Dihydroxyacetone phosphate + Menaquinol 8  (cytosol)
   Genes: ECEC4013_RS04390 or ((WP_000857257.1 or ECEC4013_RS09940) and (WP_001209872.1 or ECEC4013_RS09935))

139. glycerol-3-phosphate dehydrogenase (demethylmenaquinone-8), EC 1.1.99.5
   2-Demethylmenaquinone 8 + Glycerol 3-phosphate => 2-Demethylmenaquinol 8 + Dihydroxyacetone phosphate  (cytosol)
   Genes: ECEC4013_RS04390 or ((WP_001209872.1 or ECEC4013_RS09935) and (WP_000857257.1 or ECEC4013_RS09940))

140. glycerol 3 phosphate dehydrogenase FAD irreversible
   Flavin adenine dinucleotide oxidized + Glycerol 3-phosphate => Dihydroxyacetone phosphate + Flavin adenine dinucleotide reduced  (cytosol)
   Genes: (WP_001209872.1 or ECEC4013_RS09935) or ECEC4013_RS04390 or (WP_000857257.1 or ECEC4013_RS09940) or WP_000448121.1

141. Glycerol:NADP+ Oxidoreductase, EC 1.1.1.72
   Glycerol + Nicotinamide adenine dinucleotide phosphate <=> D-Glyceraldehyde + proton + Nicotinamide adenine dinucleotide phosphate - reduced  (cytosol)
   Genes: WP_001186359.1

142. Phosphatidylserine syntase (n-C14:0), EC 2.7.8.8
   CDP-1,2-ditetradecanoylglycerol + L-serine => CMP + proton + phosphatidylserine (ditetradecanoyl, n-C14:0)  (cytosol)
   Genes: ECEC4013_RS08085

143. Phosphatidylserine decarboxylase (n-C14:0), EC 4.1.1.65
   proton + phosphatidylserine (ditetradecanoyl, n-C14:0) => Carbon dioxide + phosphatidylethanolamine (ditetradecanoyl, n-C14:0)  (cytosol)
   Genes: ECEC4013_RS00225

144. N-Acyl-L-amino-acid amidohydrolase
   N-Acyl-L-amino acid + Water <=> R total + proton + L-2-Amino acid  (cytosol)
   Genes: WP_001277793.1

145. 6-carboxyhexanoate-CoA ligase, EC 6.2.1.14
   ATP + Coenzyme A + Pimelate => AMP + Pimeloyl-CoA + Diphosphate  (cytosol)

146. diacylglycerol kinase (n-C12:0), EC 2.7.1.107
   1,2-Diacyl-sn-glycerol (didodecanoyl, n-C12:0) + ATP => ADP + proton + 1,2-didodecanoyl-sn-glycerol 3-phosphate  (cytosol)
   Genes: ECEC4013_RS17720 or ECEC4013_RS00880 or WP_000024297.1 or WP_000002907.1

147. diacylglycerol kinase (n-C14:0), EC 2.7.1.107
   1,2-Diacyl-sn-glycerol (ditetradecanoyl, n-C14:0) + ATP => ADP + proton + 1,2-ditetradecanoyl-sn-glycerol 3-phosphate  (cytosol)
   Genes: WP_000002907.1 or WP_000024297.1 or ECEC4013_RS00880 or ECEC4013_RS17720

148. diacylglycerol kinase (n-C14:1), EC 2.7.1.107
   1,2-Diacyl-sn-glycerol (ditetradec-7-enoyl, n-C14:1) + ATP => ADP + proton + 1,2-ditetradec-7-enoyl-sn-glycerol 3-phosphate  (cytosol)
   Genes: WP_000024297.1 or WP_000002907.1 or ECEC4013_RS17720 or ECEC4013_RS00880

149. diacylglycerol kinase (n-C16:0), EC 2.7.1.107
   1,2-Diacyl-sn-glycerol (dihexadecanoyl, n-C16:0) + ATP => ADP + proton + 1,2-dihexadecanoyl-sn-glycerol 3-phosphate  (cytosol)
   Genes: ECEC4013_RS17720 or ECEC4013_RS00880 or WP_000002907.1 or WP_000024297.1

150. diacylglycerol kinase (n-C16:1), EC 2.7.1.107
   1,2-Diacyl-sn-glycerol (dihexadec-9-enoyl, n-C16:1) + ATP => ADP + proton + 1,2-dihexadec-9-enoyl-sn-glycerol 3-phosphate  (cytosol)
   Genes: ECEC4013_RS00880 or ECEC4013_RS17720 or WP_000002907.1 or WP_000024297.1

151. diacylglycerol kinase (n-C18:0), EC 2.7.1.107
   1,2-Diacyl-sn-glycerol (dioctadecanoyl, n-C18:0) + ATP => ADP + proton + 1,2-dioctadecanoyl-sn-glycerol 3-phosphate  (cytosol)
   Genes: WP_000024297.1 or WP_000002907.1 or ECEC4013_RS00880 or ECEC4013_RS17720

152. diacylglycerol kinase (n-C18:1), EC 2.7.1.107
   1,2-Diacyl-sn-glycerol (dioctadec-11-enoyl, n-C18:1) + ATP => ADP + proton + 1,2-dioctadec-11-enoyl-sn-glycerol 3-phosphate  (cytosol)
   Genes: WP_000002907.1 or WP_000024297.1 or ECEC4013_RS17720 or ECEC4013_RS00880

153. Ethanolamine-Phosphate Cytidylyltransferase, EC 2.7.7.14
   (2-Aminoethyl)phosphonate + CTP + proton => CMP-2-aminoethylphosphonate + Diphosphate  (cytosol)
   Genes: ECEC4013_RS20370

154. Glycerophosphodiester Phosphodiesterase (Glycerophosphocholine), EC 3.1.4.2, 3.1.4.46
   sn-Glycero-3-phosphocholine + Water => Choline + Glycerol 3-phosphate + proton  (cytosol)
   Genes: (WP_000073578.1 or WP_000779084.1 or ECEC4013_RS04275) or ECEC4013_RS09950

155. Choline dehydrogenase (NADP)
   Choline + Nicotinamide adenine dinucleotide phosphate <=> betaine aldehyde + proton + Nicotinamide adenine dinucleotide phosphate - reduced  (cytosol)
   Genes: ECEC4013_RS15900 or ECEC4013_RS03410 or ECEC4013_RS21790 or ECEC4013_RS14490 or ECEC4013_RS24085

156. Phosphatidylcholine:Sterol O-Acyltransferase, EC 2.3.1.43
   cholesterol + Phosphatidylcholine => lysophosphatidylcholine + cholesterol ester  (cytosol)
   Genes: WP_000118816.1 or ECEC4013_RS19490

157. Lysolecithin 2,3-acylmutase
   2-Acyl-Sn-Glycero-3-Phosphocholine <=> lysophosphatidylcholine  (cytosol)
   Genes: WP_000071140.1 or ECEC4013_RS05430

158. anteisoheptadecanoyl-Diacylglycerol kinase, EC 2.7.1.107
   1,2-Dianteisoheptadecanoyl-sn-glycerol + ATP => ADP + proton + 1,2-dianteisoheptadecanoyl-sn-glycerol 3-phosphate (14-methyl-hexadecanoyl, anteiso-C17)  (cytosol)
   Genes: WP_000024297.1 or WP_000002907.1 or ECEC4013_RS00880 or ECEC4013_RS17720

159. anteisopentadecanoyl-Diacylglycerol kinase, EC 2.7.1.107
   1,2-Dianteisopentadecanoyl-sn-glycerol + ATP => ADP + proton + 1,2-dianteisopentadecanoyl-sn-glycerol 3-phosphate (12-methyl-tetradecanoyl, anteiso-C15)  (cytosol)
   Genes: WP_000024297.1 or WP_000002907.1 or ECEC4013_RS00880 or ECEC4013_RS17720

160. isoheptadecanoyl-Diacylglycerol kinase, EC 2.7.1.107
   1,2-Diisoheptadecanoyl-sn-glycerol + ATP => ADP + proton + 1,2-diisoheptadecanoyl-sn-glycerol 3-phosphate (15-methyl-hexadecanoyl, iso-C17)  (cytosol)
   Genes: WP_000024297.1 or WP_000002907.1 or ECEC4013_RS00880 or ECEC4013_RS17720

161. isohexadecanoyl-Diacylglycerol kinase, EC 2.7.1.107
   1,2-Diisohexadecanoyl-sn-glycerol + ATP => ADP + proton + 1,2-diisohexadecanoyl-sn-glycerol 3-phosphate (14-methyl-pentadecanoyl, iso-C16)  (cytosol)
   Genes: WP_000002907.1 or WP_000024297.1 or ECEC4013_RS17720 or ECEC4013_RS00880

162. isopentadecanoyl-Diacylglycerol kinase, EC 2.7.1.107
   1,2-Diisopentadecanoyl-sn-glycerol + ATP => ADP + proton + 1,2-diisopentadecanoyl-sn-glycerol 3-phosphate (13-methyl-tetradecanoyl, iso-C15)  (cytosol)
   Genes: ECEC4013_RS00880 or ECEC4013_RS17720 or WP_000002907.1 or WP_000024297.1

163. isotetradecanoyl-Diacylglycerol kinase, EC 2.7.1.107
   1,2-Diisotetradecanoyl-sn-glycerol + ATP => ADP + proton + 1,2-diisotetradecanoyl-sn-glycerol 3-phosphate (12-methyl-tridecanoyl, iso-C14)  (cytosol)
   Genes: WP_000024297.1 or WP_000002907.1 or ECEC4013_RS17720 or ECEC4013_RS00880

164. Lysophospholipase L1 (2-acylglycerophosphoethanolamine, n-C12:0), EC 3.1.1.5
   1-Acyl-sn-glycero-3-phosphoethanolamine (n-C12:0) + Water => laurate + sn-Glycero-3-phosphoethanolamine + proton  (cytosol)
   Genes: ECEC4013_RS01970 or WP_000487652.1

165. Glycerophosphodiester phosphodiesterase (Glycerophosphoethanolamine), EC 3.1.4.46
   sn-Glycero-3-phosphoethanolamine + Water => Ethanolamine + Glycerol 3-phosphate + proton  (cytosol)
   Genes: (ECEC4013_RS04275 or WP_000779084.1 or WP_000073578.1) or ECEC4013_RS09950

166. Lysophospholipase L1 (2-acylglycerophosphoethanolamine, n-C14:0), EC 3.1.1.5
   1-Acyl-sn-glycero-3-phosphoethanolamine (n-C14:0) + Water => sn-Glycero-3-phosphoethanolamine + proton + tetradecanoate (n-C14:0)  (cytosol)
   Genes: WP_000487652.1 or ECEC4013_RS01970

167. Lysophospholipase L1 (2-acylglycerophosphoethanolamine, n-C14:1), EC 3.1.1.5
   1-Acyl-sn-glycero-3-phosphoethanolamine (n-C14:1) + Water => sn-Glycero-3-phosphoethanolamine + proton + tetradecenoate (n-C14:1)  (cytosol)
   Genes: WP_000487652.1 or ECEC4013_RS01970

168. Lysophospholipase L1 (2-acylglycerophosphoethanolamine, n-C16:0), EC 3.1.1.5
   1-Acyl-sn-glycero-3-phosphoethanolamine (n-C16:0) + Water => sn-Glycero-3-phosphoethanolamine + proton + Hexadecanoate (n-C16:0)  (cytosol)
   Genes: WP_000487652.1 or ECEC4013_RS01970

169. Lysophospholipase L1 (2-acylglycerophosphoethanolamine, n-C16:1), EC 3.1.1.5
   1-Acyl-sn-glycero-3-phosphoethanolamine (n-C16:1) + Water => sn-Glycero-3-phosphoethanolamine + proton + Hexadecenoate (n-C16:1)  (cytosol)
   Genes: WP_000487652.1 or ECEC4013_RS01970

170. Lysophospholipase L1 (2-acylglycerophosphoethanolamine, n-C18:0), EC 3.1.1.5
   1-Acyl-sn-glycero-3-phosphoethanolamine (n-C18:0) + Water => sn-Glycero-3-phosphoethanolamine + proton + octadecanoate (n-C18:0)  (cytosol)
   Genes: WP_000487652.1 or ECEC4013_RS01970

171. Lysophospholipase L1 (2-acylglycerophosphoethanolamine, n-C18:1), EC 3.1.1.5
   1-Acyl-sn-glycero-3-phosphoethanolamine (n-C18:1) + Water => sn-Glycero-3-phosphoethanolamine + proton + octadecenoate (n-C18:1)  (cytosol)
   Genes: ECEC4013_RS01970 or WP_000487652.1

172. Lysophospholipase L1 (2-acylglycerophosphoglycerol, n-C12:0), EC 3.1.1.5
   1-Acyl-sn-glycero-3-phosphoglycerol (n-C12:0) + Water => laurate + Glycerophosphoglycerol + proton  (cytosol)
   Genes: ECEC4013_RS01970 or WP_000487652.1

173. Glycerophosphodiester phosphodiesterase (Glycerophosphoglycerol), EC 3.1.4.46
   Glycerophosphoglycerol + Water => Glycerol 3-phosphate + Glycerol + proton  (cytosol)
   Genes: (WP_000779084.1 or ECEC4013_RS04275 or WP_000073578.1) or ECEC4013_RS09950

174. Lysophospholipase L1 (2-acylglycerophosphoglycerol, n-C14:0), EC 3.1.1.5
   1-Acyl-sn-glycero-3-phosphoglycerol (n-C14:0) + Water => Glycerophosphoglycerol + proton + tetradecanoate (n-C14:0)  (cytosol)
   Genes: ECEC4013_RS01970 or WP_000487652.1

175. Lysophospholipase L1 (2-acylglycerophosphoglycerol, n-C14:1), EC 3.1.1.5
   1-Acyl-sn-glycero-3-phosphoglycerol (n-C14:1) + Water => Glycerophosphoglycerol + proton + tetradecenoate (n-C14:1)  (cytosol)
   Genes: ECEC4013_RS01970 or WP_000487652.1

176. Lysophospholipase L1 (2-acylglycerophosphoglycerol, n-C16:0), EC 3.1.1.5
   1-Acyl-sn-glycero-3-phosphoglycerol (n-C16:0) + Water => Glycerophosphoglycerol + proton + Hexadecanoate (n-C16:0)  (cytosol)
   Genes: WP_000487652.1 or ECEC4013_RS01970

177. Lysophospholipase L1 (2-acylglycerophosphoglycerol, n-C16:1), EC 3.1.1.5
   1-Acyl-sn-glycero-3-phosphoglycerol (n-C16:1) + Water => Glycerophosphoglycerol + proton + Hexadecenoate (n-C16:1)  (cytosol)
   Genes: WP_000487652.1 or ECEC4013_RS01970

178. Lysophospholipase L1 (2-acylglycerophosphoglycerol, n-C18:0), EC 3.1.1.5
   1-Acyl-sn-glycero-3-phosphoglycerol (n-C18:0) + Water => Glycerophosphoglycerol + proton + octadecanoate (n-C18:0)  (cytosol)
   Genes: WP_000487652.1 or ECEC4013_RS01970

179. Lysophospholipase L1 (2-acylglycerophosphoglycerol, n-C18:1), EC 3.1.1.5
   1-Acyl-sn-glycero-3-phosphoglycerol (n-C18:1) + Water => Glycerophosphoglycerol + proton + octadecenoate (n-C18:1)  (cytosol)
   Genes: WP_000487652.1 or ECEC4013_RS01970

180. Lysophospholipase L2 (2-acylglycerophosphotidate, n-C12:0), EC 3.1.1.5
   2-dodecanoyl-sn-glycerol 3-phosphate + Water => laurate + Glycerol 3-phosphate + 2 proton  (cytosol)
   Genes: ECEC4013_RS01970 or WP_000487652.1

181. Lysophospholipase L2 (2-acylglycerophosphotidate, n-C14:0), EC 3.1.1.5
   2-tetradecanoyl-sn-glycerol 3-phosphate + Water => Glycerol 3-phosphate + 2 proton + tetradecanoate (n-C14:0)  (cytosol)
   Genes: ECEC4013_RS01970 or WP_000487652.1

182. Lysophospholipase L2 (2-acylglycerophosphotidate, n-C14:1), EC 3.1.1.5
   2-tetradec-7-enoyl-sn-glycerol 3-phosphate + Water => Glycerol 3-phosphate + 2 proton + tetradecenoate (n-C14:1)  (cytosol)
   Genes: WP_000487652.1 or ECEC4013_RS01970

183. Lysophospholipase L2 (2-acylglycerophosphotidate, n-C16:0), EC 3.1.1.5
   2-hexadecanoyl-sn-glycerol 3-phosphate + Water => Glycerol 3-phosphate + 2 proton + Hexadecanoate (n-C16:0)  (cytosol)
   Genes: WP_000487652.1 or ECEC4013_RS01970

184. Lysophospholipase L2 (2-acylglycerophosphotidate, n-C16:1), EC 3.1.1.5
   2-hexadec-9-enoyl-sn-glycerol 3-phosphate + Water => Glycerol 3-phosphate + 2 proton + Hexadecenoate (n-C16:1)  (cytosol)
   Genes: WP_000487652.1 or ECEC4013_RS01970

185. Lysophospholipase L2 (2-acylglycerophosphotidate, n-C18:0), EC 3.1.1.5
   2-octadecanoyl-sn-glycerol 3-phosphate + Water => Glycerol 3-phosphate + 2 proton + octadecanoate (n-C18:0)  (cytosol)
   Genes: WP_000487652.1 or ECEC4013_RS01970

186. Lysophospholipase L2 (2-acylglycerophosphotidate, n-C18:1), EC 3.1.1.5
   2-octadec-11-enoyl-sn-glycerol 3-phosphate + Water => Glycerol 3-phosphate + 2 proton + octadecenoate (n-C18:1)  (cytosol)
   Genes: WP_000487652.1 or ECEC4013_RS01970

187. Lysophospholipase L2 (2-acylglycerophosphoethanolamine, n-C12:0), EC 3.1.1.5
   2-Acyl-sn-glycero-3-phosphoethanolamine (n-C12:0) + Water => laurate + sn-Glycero-3-phosphoethanolamine + proton  (cytosol)
   Genes: ECEC4013_RS01970 or WP_000487652.1

188. Lysophospholipase L2 (2-acylglycerophosphoethanolamine, n-C14:0), EC 3.1.1.5
   2-Acyl-sn-glycero-3-phosphoethanolamine (n-C14:0) + Water => sn-Glycero-3-phosphoethanolamine + proton + tetradecanoate (n-C14:0)  (cytosol)
   Genes: ECEC4013_RS01970 or WP_000487652.1

189. Lysophospholipase L2 (2-acylglycerophosphoethanolamine, n-C14:1), EC 3.1.1.5
   2-Acyl-sn-glycero-3-phosphoethanolamine (n-C14:1) + Water => sn-Glycero-3-phosphoethanolamine + proton + tetradecenoate (n-C14:1)  (cytosol)
   Genes: WP_000487652.1 or ECEC4013_RS01970

190. Lysophospholipase L2 (2-acylglycerophosphoethanolamine, n-C16:0), EC 3.1.1.5
   2-Acyl-sn-glycero-3-phosphoethanolamine (n-C16:0) + Water => sn-Glycero-3-phosphoethanolamine + proton + Hexadecanoate (n-C16:0)  (cytosol)
   Genes: ECEC4013_RS01970 or WP_000487652.1

191. Lysophospholipase L2 (2-acylglycerophosphoethanolamine, n-C16:1), EC 3.1.1.5
   2-Acyl-sn-glycero-3-phosphoethanolamine (n-C16:1) + Water => sn-Glycero-3-phosphoethanolamine + proton + Hexadecenoate (n-C16:1)  (cytosol)
   Genes: ECEC4013_RS01970 or WP_000487652.1

192. Lysophospholipase L2 (2-acylglycerophosphoethanolamine, n-C18:0), EC 3.1.1.5
   2-Acyl-sn-glycero-3-phosphoethanolamine (n-C18:0) + Water => sn-Glycero-3-phosphoethanolamine + proton + octadecanoate (n-C18:0)  (cytosol)
   Genes: ECEC4013_RS01970 or WP_000487652.1

193. Lysophospholipase L2 (2-acylglycerophosphoethanolamine, n-C18:1), EC 3.1.1.5
   2-Acyl-sn-glycero-3-phosphoethanolamine (n-C18:1) + Water => sn-Glycero-3-phosphoethanolamine + proton + octadecenoate (n-C18:1)  (cytosol)
   Genes: ECEC4013_RS01970 or WP_000487652.1

194. Lysophospholipase L2 (2-acylglycerophosphoglycerol, n-C12:0), EC 3.1.1.5
   2-Acyl-sn-glycero-3-phosphoglycerol (n-C12:0) + Water => laurate + Glycerophosphoglycerol + proton  (cytosol)
   Genes: ECEC4013_RS01970 or WP_000487652.1

195. Lysophospholipase L2 (2-acylglycerophosphoglycerol, n-C14:0), EC 3.1.1.5
   2-Acyl-sn-glycero-3-phosphoglycerol (n-C14:0) + Water => Glycerophosphoglycerol + proton + tetradecanoate (n-C14:0)  (cytosol)
   Genes: WP_000487652.1 or ECEC4013_RS01970

196. Lysophospholipase L2 (2-acylglycerophosphoglycerol, n-C14:1), EC 3.1.1.5
   2-Acyl-sn-glycero-3-phosphoglycerol (n-C14:1) + Water => Glycerophosphoglycerol + proton + tetradecenoate (n-C14:1)  (cytosol)
   Genes: ECEC4013_RS01970 or WP_000487652.1

197. Lysophospholipase L2 (2-acylglycerophosphoglycerol, n-C16:0), EC 3.1.1.5
   2-Acyl-sn-glycero-3-phosphoglycerol (n-C16:0) + Water => Glycerophosphoglycerol + proton + Hexadecanoate (n-C16:0)  (cytosol)
   Genes: ECEC4013_RS01970 or WP_000487652.1

198. Lysophospholipase L2 (2-acylglycerophosphoglycerol, n-C16:1), EC 3.1.1.5
   2-Acyl-sn-glycero-3-phosphoglycerol (n-C16:1) + Water => Glycerophosphoglycerol + proton + Hexadecenoate (n-C16:1)  (cytosol)
   Genes: WP_000487652.1 or ECEC4013_RS01970

199. Lysophospholipase L2 (2-acylglycerophosphoglycerol, n-C18:0), EC 3.1.1.5
   2-Acyl-sn-glycero-3-phosphoglycerol (n-C18:0) + Water => Glycerophosphoglycerol + proton + octadecanoate (n-C18:0)  (cytosol)
   Genes: WP_000487652.1 or ECEC4013_RS01970

200. Lysophospholipase L2 (2-acylglycerophosphoglycerol, n-C18:1), EC 3.1.1.5
   2-Acyl-sn-glycero-3-phosphoglycerol (n-C18:1) + Water => Glycerophosphoglycerol + proton + octadecenoate (n-C18:1)  (cytosol)
   Genes: ECEC4013_RS01970 or WP_000487652.1

201. Serine-phosphoethanolamine ethanolaminephosphohydrolase
   Water + Serine phosphoethanolamine <=> O-phosphonatoethanaminium(1-) + proton + L-serine  (cytosol)
   Genes: ECEC4013_RS06095

202. Phosphoethanolamine Cytidyltransferase, EC 2.7.7.14
   CTP + O-phosphonatoethanaminium(1-) + proton => CDP-ethanolamine(1-) + Diphosphate  (cytosol)
   Genes: ECEC4013_RS20370

203. Alkyl Acylglycerol Phosphoethanolamine Transferase
   1-alkyl 2-acylglycerol + CDP-ethanolamine(1-) + proton => 1-alkyl 2-acylglycerol 3-phosphoethanolamine + CMP + Water  (cytosol)
   Genes: ECEC4013_RS23095 or WP_000964134.1

204. S-Adenosyl-L-Methionine:Ethanolamine-Phosphate N-Methyltransferase, EC 2.1.1.103
   S-Adenosyl-L-methionine + O-phosphonatoethanaminium(1-) <=> N-methylethanolaminium phosphate(1-) + S-Adenosyl-L-homocysteine + proton  (cytosol)
   Genes: WP_000139114.1

205. CTP:N-methylethanolamine-phosphate cytidylyltransferase
   N-methylethanolaminium phosphate(1-) + CTP + proton <=> CDP-N-methylethanolamine + Diphosphate  (cytosol)
   Genes: WP_000246158.1 or ECEC4013_RS07590

Subsystem: Glycerophospholipid metabolism